akk_GCF_023516715.1 (Zhangjyfree/fast-mic-manuscript): NAD salvage pathway II (PNC IV cycle)
Organism: an organism or community that the file does not name
7 reactions and 4 genes.

1. NAD+ phosphohydrolase, EC 3.6.1.23, 3.6.1.9
   H2O + NAD -> 2 H+ + AMP + Nicotinamide ribonucleotide  (cytosol)
   Genes: NZ_JAMGSI010000002_1_777 or NZ_JAMGSI010000002_1_797
   KEGG R00103; MetaNetX MNXR101861

2. ATP:nicotinamide-nucleotide adenylyltransferase, EC 2.7.7.18
   ATP + Nicotinamide ribonucleotide <-> PPi + NAD  (cytosol)
   KEGG R00137; MetaNetX MNXR95841

3. Nicotinamide-D-ribonucleotide amidohydrolase, EC 3.5.1.42
   H2O + Nicotinamide ribonucleotide -> NH3 + Nicotinate ribonucleotide  (cytosol)
   Genes: NZ_JAMGSI010000002_1_964
   KEGG R02322; MetaNetX MNXR101969

4. ATP:nicotinamide-nucleotide adenylyltransferase, EC 2.7.7.18
   ATP + Nicotinate ribonucleotide <-> PPi + Deamido-NAD  (cytosol)
   KEGG R03005; MetaNetX MNXR101978

5. deamido-NAD+:ammonia ligase (AMP-forming), EC 6.3.5.1
   NH3 + ATP + Deamido-NAD -> PPi + 2 H+ + NAD + AMP  (cytosol)
   Genes: NZ_JAMGSI010000002_1_748
   KEGG R00189; MetaNetX MNXR101897

6. Deamido-NAD+:L-glutamine amido-ligase (AMP-forming), EC 6.3.5.1
   H2O + ATP + Deamido-NAD + L-Glutamine -> PPi + 2 H+ + NAD + AMP + L-Glutamate  (cytosol)
   Genes: NZ_JAMGSI010000002_1_748
   KEGG R00257; MetaNetX MNXR97678

7. Deamino-NAD+ nucleotidohydrolase, EC 3.6.1.23, 3.6.1.9
   H2O + Deamido-NAD -> 2 H+ + AMP + Nicotinate ribonucleotide  (cytosol)
   Genes: NZ_JAMGSI010000002_1_777 or NZ_JAMGSI010000002_1_797
   KEGG R03004; MetaNetX MNXR97624